One subsystem of Path2Models BMID000000140715, a genome-scale metabolic model of Mobiluncus curtisii (strain ATCC 43063 / DSM 2711 / V125): 15 reactions and 20 genes.
The model assigns no subsystems; reactions are grouped by the KEGG pathway of their KEGG reaction, so a group may be only a fragment of its pathway. Arrows are two-way because the pipeline did not curate directions.

1. isocitrate hydro-lyase (cis-aconitate-forming), EC 4.2.1.3
   H2O + cis-aconitate(3-) <=> isocitrate(3-)  (intracellular)
   Genes: acnA
   KEGG R01900

2. citrate hydro-lyase (cis-aconitate-forming), EC 4.2.1.3, 4.2.1.4
   H2O + cis-aconitate(3-) <=> citrate  (intracellular)
   Genes: acnA or MetaCyc_GH17_1826_MONOMER
   KEGG R01325

3. acetyl-CoA:oxaloacetate C-acetyltransferase (thioester-hydrolysing), EC 2.3.3.1, 2.3.3.3, 4.1.3.7
   H2O + acetyl-CoA(4-) + oxaloacetate <=> H(+) + CoA + citrate  (intracellular)
   Genes: HMPREF0573_RS04715 or MetaCyc_GH17_991_MONOMER
   KEGG R00351

4. L-Glutamate:ammonia ligase (ADP-forming), EC 6.3.1.2
   H(+) + L-glutamine zwitterion + ADP + phosphate <=> NH4(+) + ATP + L-glutamate  (intracellular)
   Genes: HMPREF0573_RS07765 or glnA or MetaCyc_GH17_1638_MONOMER or MetaCyc_GH17_1685_MONOMER
   KEGG R00253

5. L-glutamate:ferredoxin oxidoreductase (transaminating), EC 1.4.7.1
   2 H(+) + 2 reduced ferredoxin + 2-oxoglutarate + L-glutamine zwitterion <=> 2 oxidized ferredoxin + 2 L-glutamate  (intracellular)
   Genes: MetaCyc_GH17_1170_MONOMER
   KEGG R00021

6. glycine synthase, EC 1.4.4.2, 1.8.1.4, 2.1.2.10
   glycine + (6S)-5,6,7,8-tetrahydrofolate + NAD(+) <=> NADH(2-) + CO(2) + NH4(+) + (6R)-5,10-methylenetetrahydrofolate  (intracellular)
   Genes: MetaCyc_GH17_1655_MONOMER
   KEGG R01221

7. 5,10-Methylenetetrahydrofolate:glycine hydroxymethyltransferase, EC 2.1.2.1
   (6R)-5,10-methylenetetrahydrofolate + H2O + glycine <=> L-serine + (6S)-5,6,7,8-tetrahydrofolate  (intracellular)
   Genes: glyA or MetaCyc_GH17_180_MONOMER
   KEGG R00945

8. L-Serine:glyoxylate aminotransferase, EC 2.6.1.45
   L-serine + glyoxylate <=> glycine + 3-hydroxypyruvate  (intracellular)
   Genes: glyA
   KEGG R00588

9. 10-Formyltetrahydrofolate amidohydrolase, EC 3.5.1.10
   H2O + 10-formyltetrahydrofolate(2-) <=> H(+) + formate + (6S)-5,6,7,8-tetrahydrofolate  (intracellular)
   Genes: purU or MetaCyc_GH17_1571_MONOMER
   KEGG R00944

10. (S)-malate:NAD+ oxidoreductase, EC 1.1.1.299, 1.1.1.37, 1.1.1.38
   H(+) + NADH(2-) + oxaloacetate <=> NAD(+) + (S)-malate  (intracellular)
   Genes: HMPREF0573_RS01305 or MetaCyc_GH17_278_MONOMER
   KEGG R00342

11. acetyl-CoA:glyoxylate C-acetyltransferase (thioester-hydrolysing, carboxymethyl-forming), EC 2.3.3.9, 4.1.3.2
   H2O + acetyl-CoA(4-) + glyoxylate <=> H(+) + CoA + (S)-malate  (intracellular)
   KEGG R00472

12. ATP:(R)-glycerate 3-phosphotransferase, EC 2.7.1.31
   H(+) + 3-phospho-D-glycerate + ADP <=> D-glycerate + ATP  (intracellular)
   Genes: HMPREF0573_RS08190 or MetaCyc_GH17_1726_MONOMER
   KEGG R01514

13. 4-hydroxy-2-oxoglutarate glyoxylate-lyase (pyruvate-forming), EC 4.1.1.3, 4.1.2.14, 4.1.3.16
   pyruvate + glyoxylate <=> 4-hydroxy-2-oxoglutarate(2-)  (intracellular)
   Genes: eda
   KEGG R00470

14. 2-Phosphoglycolate phosphohydrolase, EC 3.1.3.18
   H2O + 2-phosphonatoglycolate(3-) <=> glycolate + phosphate  (intracellular)
   Genes: HMPREF0573_RS07340
   KEGG R01334

15. hydrogen-peroxide:hydrogen-peroxide oxidoreductase, EC 1.11.1.21, 1.11.1.6
   2 H2O + dioxygen <=> 2 hydrogen peroxide  (intracellular)
   KEGG R00009

Genes: acnA, MetaCyc_GH17_1826_MONOMER, HMPREF0573_RS04715, MetaCyc_GH17_991_MONOMER, HMPREF0573_RS01305, MetaCyc_GH17_278_MONOMER, HMPREF0573_RS07765, glnA, MetaCyc_GH17_1638_MONOMER, MetaCyc_GH17_1685_MONOMER, HMPREF0573_RS08190, MetaCyc_GH17_1726_MONOMER, glyA, MetaCyc_GH17_180_MONOMER, eda, purU, MetaCyc_GH17_1571_MONOMER, HMPREF0573_RS07340, MetaCyc_GH17_1170_MONOMER, MetaCyc_GH17_1655_MONOMER

Subsystem: Glyoxylate and dicarboxylate metabolism